Organism: Saccharomyces cerevisiae S288C
Source: YMDB

## Proteins
Probable 1-acyl-sn-glycerol-3-phosphate acyltransferase (SLC1, YDL052C, P33333); Glycerol-3-phosphate O-acyltransferase 1 (GPT1, YBL011W, P32784); Glycerol-3-phosphate O-acyltransferase 2 (GPT2, YKR067W, P36148); Lysophospholipid acyltransferase (ALE1, YOR175C, Q08548); CDP-diacylglycerol--glycerol-3-phosphate 3-phosphatidyltransferase (PGS1, YCL004W, P25578); Phosphatidate cytidylyltransferase (CDS1, YBR029C, P38221); Cardiolipin synthase (CRD1, YDL142C, Q07560); Lipase 5 (TGL5, YOR081C, Q12043); Lipase 4 (TGL4, YKR089C, P36165); Phosphatidylglycerophosphatase GEP4, mitochondrial (GEP4, YHR100C, P38812); Taz1p (N1NWI7); Cld1p (N1P9W4); Mitochondrial distribution and morphology protein 35 (MDM35, YKL053C-A, O60200); Mitochondrial distribution and morphology protein 10 (MDM10, YAL010C, P18409); Maintenance of mitochondrial morphology protein 1 (MMM1, YLL006W, P41800); Mitochondrial distribution and morphology protein 34 (MDM34, YGL219C, P53083); Phosphatidate cytidylyltransferase, mitochondrial (TAM41, YGR046W, P53230); Protein UPS1, mitochondrial (UPS1, YLR193C, Q05776); Lysophosphatidic acid:oleoyl-CoA acyltransferase 1 (LOA1, YPR139C, Q06508); Mitochondrial distribution and morphology protein 12 (MDM12, YOL009C, Q92328)

## Metabolites
Coenzyme A; Glycerol 3-phosphate; Pyrophosphate; LPA(16:0/0:0); Cytidine triphosphate; Palmityl-CoA; Dihydroxyacetone phosphate; Cytidine monophosphate; NADPH; NADP; hexadec-2-enoyl-CoA; palmitoyl-CoA; hydron; water; phosphate; PA(16:0/16:1(9Z)); CL(14:0/14:1(11Z)/14:1(11Z)/22:0); 1-MLCL(0:0/16:0/16:0/16:0); 2-MLCL(16:0/16:0/16:0/0:0); CDP-DG(14:0/14:1(11Z)); CDP-DG(14:1(11Z)/22:0); PA(14:0/14:1(11Z)); PGP(16:0/16:0); PG(16:0/16:0); Glycerone phosphate

## Reactions of these enzymes among the pathway's metabolites
1. PA(14:0/14:1(11Z)) + Hydrogen Ion + Cytidine triphosphate => Pyrophosphate + CDP-DG(14:0/14:1(11Z)); enzyme: Phosphatidate cytidylyltransferase (CDS1), Phosphatidate cytidylyltransferase, mitochondrial (TAM41)
2. CDP-DG(14:0/14:1(11Z)) + Glycerol 3-phosphate => PGP(16:0/16:0) + Hydrogen Ion + Cytidine monophosphate; enzyme: CDP-diacylglycerol--glycerol-3-phosphate 3-phosphatidyltransferase (PGS1)
3. PGP(16:0/16:0) + water => phosphate + PG(16:0/16:0); enzyme: Phosphatidylglycerophosphatase GEP4, mitochondrial (GEP4)
4. PG(16:0/16:0) + CDP-DG(14:1(11Z)/22:0) => Cytidine monophosphate + Hydrogen Ion + CL(14:0/14:1(11Z)/14:1(11Z)/22:0); enzyme: Cardiolipin synthase (CRD1)
5. CL(14:0/14:1(11Z)/14:1(11Z)/22:0) => 1-MLCL(0:0/16:0/16:0/16:0); enzyme: Cld1p (N1P9W4)
6. 2-MLCL(16:0/16:0/16:0/0:0) => CL(14:0/14:1(11Z)/14:1(11Z)/22:0); enzyme: Taz1p (N1NWI7)

Pathway: Cardiolipin Biosynthesis CL(14:0/14:1(11Z)/14:1(11Z)/22:0) (PW008276)